Pathway: Integrated stress response (ISR) signaling pathway - Rhizobium sp. 32-5/1
KEGG pathway rhio04156
Organism: Rhizobium sp. 32-5/1 (Prokaryotes > Bacteria > Alphaproteobacteria > Rhizobium)
Derived from the reference map by orthology, which does not show that the pathway is active here.
Only part of this genome's gene assignments is listed here.
Class: Cellular Processes > Cell growth and death

## Genes
dnaK (P6U16_11165): molecular chaperone DnaK [K04043]
groL (P6U16_06250): chaperonin GroEL [K04077; EC 5.6.1.7]
